Propanoate metabolism in Metamycoplasma hominis
Subsystem of 2098.79 (emmamglass/Bacterial_Pathogens_GENRE_Database), a genome-scale metabolic model of Metamycoplasma hominis. It holds 3 reactions and 2 genes.
The model file names no subsystems; reactions are grouped by the subsystem or pathway that their identifiers have in BiGG, VMH, KEGG or MetaCyc, so a group may be only a fragment of its pathway.
Identifiers like mhom:MLBD4_02110 are KEGG genes, often of other species, which seem to stand in for this genome's matching genes.

1. 2-Hydroxybutyrate:NAD+ oxidoreductase (rxn00741_c), EC 1.1.1.27
   2-Hydroxybutyrate + NAD ⇌ 2-Oxobutyrate + NADH + H+  (cytosol)
   Genes: mhom:MLBD4_02110

2. ATP:propanoate phosphotransferase (rxn28091_c), EC 2.7.2.1, 2.7.2.15
   Propionate + ATP ⇌ Propionyl phosphate + ADP  (cytosol)
   Genes: mho:MHO_3840

3. Malonyl-Coa:Pyruvate Carboxytransferase (rxn00258_c), EC 2.1.3.1
   Pyruvate + Malonyl-CoA ⇌ Acetyl-CoA + Oxaloacetate  (cytosol)